AGORA2 Ruminococcus bicirculans ERR2221172: Propanoate metabolism
Organism: Ruminococcus bicirculans ERR2221172
3 reactions and 4 genes.

reaction | equation | compartment | EC | gene rule | PMID
Acetoacetyl Coenzyme A:Acetate Coa-Transferase | Acetoacetate + ATP + CoA → Acetoacetyl-CoA + AMP + Diphosphate | cytosol | 6.2.1.16 | ERR2221172.contigs.RAST.CDS.820 and unknown gene | -
2-Oxobutanoate formate lyase | 2-Oxobutanoate + CoA → Formate + Propanoyl-CoA | cytosol | 2.3.1.54 | ERR2221172.contigs.RAST.CDS.2166 or ERR2221172.contigs.RAST.CDS.2164 | -
Propionate kinase | ADP + Propanoyl phosphate ⇌ ATP + Propionate | cytosol | 2.7.2.1 | ERR2221172.contigs.RAST.CDS.2618 | -

Genes: ERR2221172.contigs.RAST.CDS.820, ERR2221172.contigs.RAST.CDS.2166, ERR2221172.contigs.RAST.CDS.2164, ERR2221172.contigs.RAST.CDS.2618